210.8698 (emmamglass/Bacterial_Pathogens_GENRE_Database): Fructose and mannose metabolism
Organism: Helicobacter pylori
7 reactions and 8 genes.
The model file names no subsystems; reactions are grouped by the subsystem or pathway that their identifiers have in BiGG, VMH, KEGG or MetaCyc, so a group may be only a fragment of its pathway.
The model names genes by KEGG entries, such as heq:HPF32_1274. These are probably homologs, not this organism's own genes.

- D-Mannose1-phosphate + GTP => GDP-mannose + PPi in the cytosol. Mannose-1-Phosphate Guanylyltransferase (EC 2.7.7.13), encoded by heq:HPF32_1274.
- GDP-mannose => H2O + GDP-4-dehydro-D-rhamnose in the cytosol. GDP-D-mannose 4,6-dehydratase (EC 4.2.1.47), encoded by hpg:HPG27_39 or hpi:hp908_0046.
- GDP-4-dehydro-D-rhamnose + NADPH + H+ <=> GDP-L-fucose + NADP in the cytosol. GDP-L-fucose synthase (EC 1.1.1.271), encoded by hpn:HPIN_00200.
- D-Allose 6-phosphate <=> Allulose 6-phosphate in the cytosol. D-Allose-6-Phosphate Aldose-Ketose-Isomerase (EC 5.3.1.-), encoded by hpc:HPPC_02845.
- D-Mannose1-phosphate <=> D-mannose-6-phosphate in the cytosol. D-Mannose 6-phosphate 1,6-phosphomutase (EC 5.4.2.8), encoded by hpyf:HPOKI422_06795.
- L-Fuculose1-phosphate <=> L-Lactaldehyde + Glycerone-phosphate in the cytosol. L-Fuculose-1-Phosphate Lactaldehyde-Lyase (EC 4.1.2.17), encoded by hpa:HPAG1_0112.
- D-fructose-1-phosphate <=> D-Glyceraldehyde + Glycerone-phosphate in the cytosol. D-Fructose 1-phosphate D-glyceraldehyde-3-phosphate-lyase (EC 4.1.2.13), encoded by hpp:HPP12_0173.

Genes: heq:HPF32_1274, hpc:HPPC_02845, hpn:HPIN_00200, hpyf:HPOKI422_06795, hpg:HPG27_39, hpi:hp908_0046, hpa:HPAG1_0112, hpp:HPP12_0173